Pathway: Dioxin degradation - Burkholderia pseudomallei 1106a
KEGG pathway bpl00621
Organism: Burkholderia pseudomallei 1106a (Prokaryotes > Bacteria > Betaproteobacteria > Burkholderia)
Projected from a reference pathway through KEGG orthologs, so not all of it need apply to this organism.
Only part of this genome's gene assignments is listed here.
Class: Metabolism > Xenobiotics biodegradation and metabolism

Dioxins and dioxin-like compounds, including PCDDs, PCDFs and PCBs, are persistent organic pollutants (POPs) that are resistant to environmental degradation. However, POPs can be degraded by certain microorganisms with acquisition of a novel set of enzymes, such as biphenyl degradation by Paraburkholderia xenovorans LB400 involving four novel enzymes encoded in operon-like structures. DDT, another POP, and carbazol are also known to be degraded in similar pathways.

Reactions:
4-Hydroxy-2-oxopentanoate => Pyruvate + Acetaldehyde. Acetaldehyde + Pyruvate <=> 4-Hydroxy-2-oxopentanoate (R00750, EC 4.1.3.39). Catalysed by 4-hydroxy 2-oxovalerate aldolase: BURPS1106A_A2454.
Acetaldehyde => Acetyl-CoA. Acetaldehyde + CoA + NAD+ <=> Acetyl-CoA + NADH + H+ (R00228, EC 1.2.1.10). Catalysed by acetaldehyde dehydrogenase: BURPS1106A_A2455.
